D-Glutamine and D-glutamate metabolism in Neisseria gonorrhoeae TCDC-NG08107
Subsystem of 940296.3 (emmamglass/PATHGENN), a genome-scale metabolic model of Neisseria gonorrhoeae TCDC-NG08107. It holds 3 reactions and 4 genes.
The model file names no subsystems; reactions are grouped by the subsystem or pathway that their identifiers have in BiGG, VMH, KEGG or MetaCyc, so a group may be only a fragment of its pathway.
Identifiers like nmz:NMBNZ0533_1826 are KEGG genes, often of other species, which seem to stand in for this genome's matching genes.

- L-Alanine + UDP-MurNAc + ATP → UDP-N-acetylmuramoyl-L-alanine + ADP + Phosphate + H+ in the cytosol. UDP-N-acetylmuramate:L-alanine ligase (ADP-forming) (EC 6.3.2.8), encoded by nmz:NMBNZ0533_1826 or sti:Sthe_1991.
- D-Glutamate + UDP-N-acetylmuramoyl-L-alanine + ATP → UDP-N-acetylmuramoyl-L-alanyl-D-glutamate + ADP + Phosphate + H+ in the cytosol. UDP-N-acetylmuramoyl-L-alanine:D-glutamate ligase(ADP-forming) (EC 6.3.2.9), encoded by ngo:NGO1535.
- L-Glutamate ⇌ D-Glutamate in the cytosol. Glutamate Racemase (EC 5.1.1.3), encoded by ngk:NGK_1782.

Genes: nmz:NMBNZ0533_1826, sti:Sthe_1991, ngo:NGO1535, ngk:NGK_1782